Path2Models BMID000000141948: Glycine, serine and threonine metabolism
Organism: Methylovorus sp. (strain SIP3-4)
27 reactions and 42 genes.
The model assigns no subsystems; reactions are grouped by the KEGG pathway of their KEGG reaction, so a group may be only a fragment of its pathway. Arrows are two-way because the pipeline did not curate directions.

1. ATP:L-aspartate 4-phosphotransferase (MNXR861_i), EC 2.7.2.4
   ATP + L-aspartate(1-) ⇌ 4-phosphonato-L-aspartic acid(2-) + ADP  (intracellular)
   Genes: Msip34_2194 or MetaCyc_GHXQ_1530_MONOMER or MetaCyc_GHXQ_2240_MONOMER

2. L-Aspartate-4-semialdehyde:NADP+ oxidoreductase (phosphorylating) (MNXR832_i), EC 1.2.1.11
   H(+) + 4-phosphonato-L-aspartic acid(2-) + NADPH ⇌ L-aspartate 4-semialdehyde + NADP(+) + phosphate  (intracellular)
   Genes: Msip34_1550 or MetaCyc_GHXQ_1590_MONOMER

3. L-Homoserine:NAD+ oxidoreductase (MNXR3044_i), EC 1.1.1.3
   H(+) + NADH(2-) + L-aspartate 4-semialdehyde ⇌ L-homoserine zwitterion + NAD(+)  (intracellular)
   Genes: Msip34_0875

4. ATP:L-homoserine O-phosphotransferase (MNXR3047_i), EC 2.7.1.39
   H(+) + O-phosphonato-L-homoserine(2-) + ADP ⇌ ATP + L-homoserine zwitterion  (intracellular)
   Genes: Msip34_0391 or MetaCyc_GHXQ_404_MONOMER

5. L-homoserine:NADP+ oxidoreductase (MNXR3045_i), EC 1.1.1.3
   H(+) + L-aspartate 4-semialdehyde + NADPH ⇌ L-homoserine zwitterion + NADP(+)  (intracellular)
   Genes: Msip34_0875 or MetaCyc_GHXQ_900_MONOMER

6. dihydrolipoylprotein:NAD+ oxidoreductase (MNXR2572_i), EC 1.8.1.4
   H(+) + NADH(2-) + lipoylprotein ⇌ dihydrolipoylprotein + NAD(+)  (intracellular)
   Genes: Msip34_0657

7. S-aminomethyldihydrolipoylprotein:(6S)-tetrahydrofolate aminomethyltransferase (ammonia-forming) (MNXR55550_i), EC 2.1.2.10
   NH4(+) + dihydrolipoylprotein + (6R)-5,10-methylenetetrahydrofolate ⇌ (6S)-5,6,7,8-tetrahydrofolate + S(8)-aminomethyldihydrolipoylprotein  (intracellular)
   Genes: Msip34_2471 or Msip34_0832

8. 5,10-Methylenetetrahydrofolate:glycine hydroxymethyltransferase (MNXR2619_i), EC 2.1.2.1
   (6R)-5,10-methylenetetrahydrofolate + H2O + glycine ⇌ L-serine + (6S)-5,6,7,8-tetrahydrofolate  (intracellular)
   Genes: Msip34_0832 or Msip34_2471 or MetaCyc_GHXQ_857_MONOMER

9. O-phospho-L-serine phosphohydrolase (MNXR4486_i), EC 3.1.3.2, 3.1.3.26, 3.1.3.3, 3.1.3.8
   H2O + O-phospho-L-serine ⇌ L-serine + phosphate  (intracellular)
   Genes: Msip34_0904 or MetaCyc_GHXQ_929_MONOMER

10. L-serine ammonia-lyase (MNXR4812_i), EC 4.2.1.13, 4.3.1.15, 4.3.1.17, 4.3.1.19
   NH4(+) + pyruvate ⇌ L-serine  (intracellular)
   Genes: Msip34_0163

11. CDP-diacylglycerol:L-serine 3-phosphatidyltransferase (MNXR58187_i), EC 2.7.8.8
   H(+) + CMP + 3-sn-phosphatidyl-L-serine ⇌ a CDP-diacylglycerol + L-serine  (intracellular)
   Genes: Msip34_2230 or MetaCyc_GHXQ_2279_MONOMER

12. L-serine hydro-lyase [adding 1-C-(indol-3-yl)glycerol 3-phosphate; L-tryptophan and glyceraldehyde-3-phosphate-forming] (MNXR5139_i), EC 4.2.1.20
   H2O + D-glyceraldehyde 3-phosphate + L-tryptophan zwitterion ⇌ L-serine + (1S,2R)-1-C-(indol-3-yl)glycerol 3-phosphate(2-)  (intracellular)
   Genes: Msip34_1545 or Msip34_1546 or MetaCyc_GHXQ_1586_MONOMER or MetaCyc_GHXQ_1585_MONOMER

13. L-Serine:glyoxylate aminotransferase (MNXR5465_i), EC 2.6.1.45
   L-serine + glyoxylate ⇌ glycine + 3-hydroxypyruvate  (intracellular)
   Genes: Msip34_0832

14. sarcosine:oxygen oxidoreductase (demethylating) (MNXR4772_i), EC 1.5.3.1
   H2O + sarcosine + dioxygen ⇌ hydrogen peroxide + glycine + formaldehyde  (intracellular)
   Genes: Msip34_2425 or Msip34_2426 or Msip34_2427 or Msip34_2428 or MetaCyc_GHXQ_2477_MONOMER or MetaCyc_GHXQ_2479_MONOMER

15. sarcosine:electron-transfer flavoprotein oxidoreductase (demethylating) (MNXR59169_i), EC 1.5.8.3
   H2O + Electron-transferring flavoprotein + sarcosine ⇌ a reduced electron-transfer flavoprotein + glycine + formaldehyde  (intracellular)
   Genes: Msip34_2425 or Msip34_2426 or Msip34_2427 or Msip34_2428

16. L-threonine acetaldehyde-lyase (glycine-forming) (MNXR5055_i), EC 4.1.2.48, 4.1.2.5
   glycine + acetaldehyde ⇌ L-threonine zwitterion  (intracellular)
   Genes: MetaCyc_GHXQ_1594_MONOMER

17. L-threonine ammonia-lyase (2-oxobutanoate-forming) (MNXR5058_i), EC 4.3.1.19
   NH4(+) + 2-oxobutanoate ⇌ L-threonine zwitterion  (intracellular)
   Genes: Msip34_0163 or MetaCyc_GHXQ_172_MONOMER

18. O-phospho-L-homoserine phosphate-lyase (adding water;L-threonine-forming) (MNXR5064_i), EC 4.2.3.1, 4.2.99.2
   O-phosphonato-L-homoserine(2-) + H2O ⇌ L-threonine zwitterion + phosphate  (intracellular)
   Genes: Msip34_0876 or MetaCyc_GHXQ_901_MONOMER

19. L-threonine:NAD+ oxidoreductase (MNXR5057_i), EC 1.1.1.103
   2 H(+) + NADH(2-) + L-2-amino-3-oxobutanoate ⇌ L-threonine zwitterion + NAD(+)  (intracellular)
   Genes: MetaCyc_GHXQ_1368_MONOMER

20. 3-Phospho-D-glycerate:NAD+ 2-oxidoreductase (MNXR4184_i), EC 1.1.1.95
   H(+) + NADH(2-) + 3-phospho-hydroxypyruvate ⇌ 3-phospho-D-glycerate + NAD(+)  (intracellular)

21. 2-Phospho-D-glycerate 2,3-phosphomutase (MNXR4195_i), EC 5.4.2.1, 5.4.2.4
   3-phospho-D-glycerate ⇌ 2-phospho-D-glycerate  (intracellular)
   Genes: Msip34_0551 or MetaCyc_GHXQ_565_MONOMER

22. L-serine hydro-lyase (adding homocysteine; L-cystathionine-forming) (MNXR1363_i), EC 4.2.1.22
   H2O + L-cystathionine dizwitterion ⇌ homocysteine zwitterion + L-serine  (intracellular)
   Genes: MetaCyc_GHXQ_668_MONOMER or MetaCyc_GHXQ_963_MONOMER

23. Trimethylaminoacetate:L-homosysteine S-methyltransferase (MNXR949_i), EC 2.1.1.5
   homocysteine zwitterion + betaine ⇌ N,N-dimethylglycine zwitterion + L-methionine zwitterion  (intracellular)
   Genes: Msip34_1085 or Msip34_2584

24. 3-Phosphoserine:2-oxoglutarate aminotransferase (MNXR32268_i), EC 2.6.1.52
   2-oxoglutarate + O-phospho-L-serine ⇌ 3-phospho-hydroxypyruvate + L-glutamate  (intracellular)
   Genes: Msip34_1534 or MetaCyc_GHXQ_1574_MONOMER

25. L-cystathionine cysteine-lyase (deaminating; 2-oxobutanoate-forming) (MNXR1358_i), EC 4.4.1.1
   H2O + L-cystathionine dizwitterion ⇌ NH4(+) + 2-oxobutanoate + L-cysteine zwitterion  (intracellular)
   Genes: MetaCyc_GHXQ_1579_MONOMER

26. aminoacetone:oxygen oxidoreductase(deaminating) (MNXR314_i), EC 1.4.3.21, 1.4.3.4
   NH4(+) + hydrogen peroxide + methylglyoxal ⇌ ammonioacetone + H2O + dioxygen  (intracellular)

27. Creatine amidinohydrolase (MNXR7024_i), EC 3.5.3.3
   H2O + creatine zwitterion ⇌ urea + sarcosine  (intracellular)